Tryptophan metabolism in Corynebacterium jeikeium K411
Subsystem of 306537.10 (emmamglass/ProbioticsAndWomensHealth), a genome-scale metabolic model of Corynebacterium jeikeium K411. It holds 3 reactions and 5 genes.
The model file names no subsystems; reactions are grouped by the subsystem or pathway that their identifiers have in BiGG, VMH, KEGG or MetaCyc, so a group may be only a fragment of its pathway.
Gene identifiers with a prefix, such as cjk:jk0917, appear to be sequence matches in KEGG and can belong to other species.

1. Indole Acetamide Hydrolase (rxn38702_c), EC 3.5.1.4
   Indole-3-acetamide + H2O -> Indoleacetate + NH3  (cytosol)
   Genes: cjk:jk0917 or lagg:B0E33_10030 or cjk:jk0118

2. 2-Oxoadipate Dehydrogenase Complex (rxn33618_c), EC 1.2.4.2, 1.8.1.4, 2.3.1.61
   NAD + CoA + 2-Oxoadipate <-> Glutaryl-CoA + NADH + CO2  (cytosol)
   Genes: cgl:NCgl1084

3. Hydorogen-peroxide:hydrogen-peroxide oxidoreductase (rxn11962_c), EC 1.11.1.21, 1.11.1.6
   2 3-Hydroxyanthranilate + 4 O2 -> 2 O2- + Cinnavalininate + 2 H2O2 + 2 H+  (cytosol)
   Genes: cjk:jk1994